# Galactose metabolism - Streptococcus mutans UA159-FR
KEGG pathway smua00052
Organism: Streptococcus mutans UA159-FR (Prokaryotes > Bacteria > Bacilli > Streptococcus)
Derived from the reference map by orthology, which does not show that the pathway is active here.
Class: Metabolism > Carbohydrate metabolism

[UDP-Gal biosynthesis, Gal => UDP-Gal (module M00554, complete in this genome)]
1. alpha-D-Galactose => alpha-D-Galactose 1-phosphate. ATP + alpha-D-Galactose <=> ADP + alpha-D-Galactose 1-phosphate (R01092, EC 2.7.1.6). Catalysed by galactokinase: galK (SMUFR_0773).
2. alpha-D-Galactose 1-phosphate <=> UDP-alpha-D-galactose. UDP-glucose + alpha-D-Galactose 1-phosphate <=> D-Glucose 1-phosphate + UDP-alpha-D-galactose (R00955, EC 2.7.7.12). Catalysed by UDPglucose--hexose-1-phosphate uridylyltransferase: galT (SMUFR_0774).

[Further reactions]
- UDP-alpha-D-galactose <=> UDP-glucose. UDP-glucose <=> UDP-alpha-D-galactose (R00291, EC 5.1.3.2). Catalysed by UDP-glucose 4-epimerase: galE (SMUFR_0775), galE (SMUFR_1793).
- D-Tagatose 6-phosphate <=> D-Tagatose 1,6-bisphosphate. D-Tagatose 6-phosphate + ATP <=> D-Tagatose 1,6-bisphosphate + ADP (R03236, EC 2.7.1.11, 2.7.1.144). Catalysed by 6-phosphofructokinase 1: SMUFR_1043; tagatose 6-phosphate kinase: SMUFR_1297.
- D-Tagatose 1,6-bisphosphate <=> Glycerone phosphate + D-Glyceraldehyde 3-phosphate (R01069, EC 4.1.2.40). Catalysed by tagatose 1,6-diphosphate aldolase: lacD (SMUFR_0095), SMUFR_1296.
- D-Tagatose 6-phosphate <=> D-Tagatose 1,6-bisphosphate. CTP + D-Tagatose 6-phosphate <=> CDP + D-Tagatose 1,6-bisphosphate (R03237, EC 2.7.1.11). Catalysed by 6-phosphofructokinase 1: SMUFR_1043.
- D-Tagatose 6-phosphate <=> D-Tagatose 1,6-bisphosphate. UTP + D-Tagatose 6-phosphate <=> UDP + D-Tagatose 1,6-bisphosphate (R03238, EC 2.7.1.11). Catalysed by 6-phosphofructokinase 1: SMUFR_1043.
- D-Tagatose 6-phosphate <=> D-Tagatose 1,6-bisphosphate. ITP + D-Tagatose 6-phosphate <=> IDP + D-Tagatose 1,6-bisphosphate (R03239, EC 2.7.1.11). Catalysed by 6-phosphofructokinase 1: SMUFR_1043.
- alpha-D-Glucose <=> alpha-D-Glucose 6-phosphate. ATP + alpha-D-Glucose <=> ADP + alpha-D-Glucose 6-phosphate (R01786, EC 2.7.1.2). Catalysed by glucokinase: glk (SMUFR_0469).
- Lactose => Lactose 6'-phosphate. Protein N(pi)-phospho-L-histidine + Lactose <=> Protein histidine + Lactose 6'-phosphate (R04393, EC 2.7.1.207). Catalysed by lactose PTS system EIIA component: SMUFR_1295; lactose PTS system EIICB component: SMUFR_1294.
- Lactose 6'-phosphate => D-Galactose 6-phosphate. Lactose 6'-phosphate + H2O <=> beta-D-Glucose + D-Galactose 6-phosphate (R03256, EC 3.2.1.85). Catalysed by 6-phospho-beta-galactosidase: SMUFR_1293.
- D-Galactose 6-phosphate <=> D-Tagatose 6-phosphate (R03240, EC 5.3.1.26). Catalysed by galactose-6-phosphate isomerase: SMUFR_1298.
- alpha-D-Galactosyl-(1->3)-1D-myo-inositol <=> D-Galactose + myo-Inositol. alpha-D-Galactosyl-(1->3)-1D-myo-inositol + H2O <=> myo-Inositol + D-Galactose (R01194, EC 3.2.1.22). Catalysed by alpha-galactosidase: galA (SMUFR_0765).
- Raffinose => Sucrose. Raffinose + H2O <=> D-Galactose + Sucrose (R01103, EC 3.2.1.22). Catalysed by alpha-galactosidase: galA.
- Sucrose => D-Glucose + D-Fructose. Sucrose + H2O <=> D-Fructose + D-Glucose (R00801, EC 3.2.1.26). Catalysed by beta-fructofuranosidase: sacA (SMUFR_1605).
- Raffinose => Melibiose. Raffinose + H2O <=> Melibiose + D-Fructose (R02410, EC 3.2.1.26). Catalysed by beta-fructofuranosidase: sacA.
- Melibiose => D-Galactose + D-Glucose. Melibiose + H2O <=> D-Galactose + D-Glucose (R01101, EC 3.2.1.22). Catalysed by alpha-galactosidase: galA.
- Stachyose => D-Galactose + Raffinose. Stachyose + H2O <=> Raffinose + D-Galactose (R03634, EC 3.2.1.22). Catalysed by alpha-galactosidase: galA.
- Stachyose => D-Gal alpha 1->6D-Gal alpha 1->6D-Glucose. Stachyose + H2O <=> D-Gal alpha 1->6D-Gal alpha 1->6D-Glucose + D-Fructose (R03635, EC 3.2.1.26). Catalysed by beta-fructofuranosidase: sacA.
- D-Gal alpha 1->6D-Gal alpha 1->6D-Glucose => Melibiose + D-Galactose. D-Gal alpha 1->6D-Gal alpha 1->6D-Glucose + H2O <=> D-Galactose + Melibiose (R05549, EC 3.2.1.22). Catalysed by alpha-galactosidase: galA.
- D-Glucose 1-phosphate <=> UDP-glucose. UTP + D-Glucose 1-phosphate <=> Diphosphate + UDP-glucose (R00289, EC 2.7.7.9). Catalysed by UTP--glucose-1-phosphate uridylyltransferase: ugp2 (SMUFR_0271).
- D-Glucose 1-phosphate <=> alpha-D-Glucose 6-phosphate (R00959, EC 5.4.2.2). Catalysed by phosphoglucomutase: pgm (SMUFR_0940).
- 3-beta-D-Galactosyl-sn-glycerol <=> Glycerol + D-Galactose. 3-beta-D-Galactosyl-sn-glycerol + H2O <=> D-Galactose + Glycerol (R01104, EC 3.2.1.22). Catalysed by alpha-galactosidase: galA.
- Epimelibiose <=> D-Mannose + D-Galactose. Epimelibiose + H2O <=> D-Mannose + D-Galactose (R01329, EC 3.2.1.22). Catalysed by alpha-galactosidase: galA.
- Melibiitol <=> D-Sorbitol + D-Galactose. Melibiitol + H2O <=> D-Sorbitol + D-Galactose (R02926, EC 3.2.1.22). Catalysed by alpha-galactosidase: galA.
- N-Acetyl-D-galactosamine => N-Acetyl-D-galactosamine 6-phosphate. N-Acetyl-D-galactosamine + Protein N(pi)-phospho-L-histidine <=> N-Acetyl-D-galactosamine 6-phosphate + Protein histidine (R08366, EC 2.7.1.-). Catalysed by N-acetylgalactosamine PTS system EIIA component: agaF (SMUFR_1699).
- D-Galactosamine => D-Galactosamine 6-phosphate. D-Galactosamine + Protein N(pi)-phospho-L-histidine <=> D-Galactosamine 6-phosphate + Protein histidine (R08367, EC 2.7.1.-). Catalysed by N-acetylgalactosamine PTS system EIIA component: agaF.

[Modules complete in this genome]
- UDP-Gal biosynthesis, Gal => UDP-Gal (M00554)
